AGORA 1.03 Faecalibacterium prausnitzii SL3/3: Purine catabolism
Organism: Faecalibacterium prausnitzii SL3/3
7 reactions and 8 genes.

1. 5-Nucleotidase (IMP) (NTD11), EC 3.1.3.5, 3.1.3.99
   H2O + IMP -> Inosine + phosphate  (cytosol)
   Genes: g.2830.peg.221 or g.2830.peg.1921 or g.2830.peg.2424

2. Purine-Nucleoside Phosphorylase (Inosine) (PUNP5), EC 2.4.2.1, 2.4.2.15
   Inosine + phosphate <-> Hypoxanthine + alpha-D-Ribose 1-phosphate  (cytosol)
   Genes: g.2830.peg.2523 or g.2830.peg.2319 or g.2830.peg.1466

3. Purine-Nucleoside Phosphorylase (Deoxyinosine) (PUNP6), EC 2.4.2.1, 2.4.2.4
   Deoxyinosine + phosphate <-> 2-Deoxy-D-ribose 1-phosphate + Hypoxanthine  (cytosol)
   Genes: g.2830.peg.2319 or g.2830.peg.1466 or g.2830.peg.2523

4. Purine-Nucleoside Phosphorylase (Deoxyadenosine) (PUNP2), EC 2.4.2.1
   2-deoxyadenosine + phosphate <-> 2-Deoxy-D-ribose 1-phosphate + Adenine  (cytosol)
   Genes: g.2830.peg.2319 or g.2830.peg.1466 or g.2830.peg.2523

5. Purine-Nucleoside Phosphorylase (Deoxyguanosine) (PUNP4), EC 2.4.2.1, 2.4.2.4
   Deoxyguanosine + phosphate <-> 2-Deoxy-D-ribose 1-phosphate + Guanine  (cytosol)
   Genes: g.2830.peg.2523 or g.2830.peg.2319 or g.2830.peg.1466

6. Purine-Nucleoside Phosphorylase (Guanosine) (PUNP3), EC 2.4.2.1, 2.4.2.15
   Guanosine + phosphate <-> Guanine + alpha-D-Ribose 1-phosphate  (cytosol)
   Genes: g.2830.peg.2523 or g.2830.peg.2319 or g.2830.peg.1466

7. Xanthine phosphoribosyltransferase, reversible (XPPTr)
   Diphosphate + Xanthosine 5-phosphate <-> 5-Phospho-alpha-D-ribose 1-diphosphate + Xanthine  (cytosol)
   Genes: g.2830.peg.1552 or g.2830.peg.159

Genes: g.2830.peg.221, g.2830.peg.1921, g.2830.peg.2424, g.2830.peg.2319, g.2830.peg.1466, g.2830.peg.2523, g.2830.peg.1552, g.2830.peg.159